One subsystem of 376_genome (pavan-kumar-s/community_modelling), a genome-scale metabolic model of an organism or community that the file does not name: 4 reactions and 1 gene.

1. 1,2-Ethanediol:NAD+ oxidoreductase, EC 1.1.1.77
   NAD + 1,2-Ethanediol ⇌ H+ + NADH + Glycolaldehyde  (cytosol)
   Genes: NODE_1_1353937_1355085

2. Propane-1,2-diol:NAD+ oxidoreductase, EC 1.1.1.77
   NAD + 1,2-Propanediol ⇌ H+ + NADH + L-Lactaldehyde  (cytosol)
   Genes: NODE_1_1353937_1355085

3. (S)-Propane-1,2-diol:NAD+ oxidoreductase, EC 1.1.1.77
   NAD + (2S)-propane-1,2-diol ⇌ H+ + NADH + L-Lactaldehyde  (cytosol)
   Genes: NODE_1_1353937_1355085

4. (R)-Propane-1,2-diol:NAD+ oxidoreductase, EC 1.1.1.77
   NAD + (R)-1,2-Propanediol ⇌ H+ + NADH + D-Lactaldehyde  (cytosol)
   Genes: NODE_1_1353937_1355085

Subsystem: FUCDEGRA-NP